Rhodosporidium toruloides-GEM_v1.3.0 (ranaabarghout/kinGEMs): Lysine degradation
Organism: Rhodotorula toruloides NP11
19 reactions and 20 genes.
The model file names no subsystems; reactions are grouped by the subsystem or pathway that their identifiers have in BiGG, VMH, KEGG or MetaCyc, so a group may be only a fragment of its pathway.

reaction | equation | compartment | EC | gene rule | PMID
r_0103: acetyl-CoA C-acetyltransferase | 2 acetyl-CoA -> acetoacetyl-CoA + coenzyme A | cytoplasm | 2.3.1.9 | RHTO_02048 | -
r_0104: acetyl-CoA C-acetyltransferase | 2 acetyl-CoA -> acetoacetyl-CoA + coenzyme A | mitochondrion | 2.3.1.9 | RHTO_02048 | -
r_0174: aldehyde dehydrogenase (acetylaldehyde, NAD) | acetaldehyde + H2O + NAD -> acetate + 2 H+ + NADH | mitochondrion | 1.2.1.5 | RHTO_02062 or RHTO_04310 or RHTO_04425 or RHTO_05838 | -
r_0175: aldehyde dehydrogenase (acetylaldehyde, NADP) | acetaldehyde + H2O + NADP(+) -> acetate + 2 H+ + NADPH | mitochondrion | 1.2.1.5 | RHTO_02062 or RHTO_04310 or RHTO_04425 or RHTO_05838 | -
r_0176: aldehyde dehydrogenase (indole-3-acetaldehyde, NAD) | H2O + indol-3-ylacetaldehyde + NAD -> 2 H+ + indole-3-acetate + NADH | mitochondrion | 1.2.1.5 | RHTO_02062 or RHTO_04310 or RHTO_04425 or RHTO_05838 | -
r_0178: aldehyde dehydrogenase (indole-3-acetaldehyde, NADP) | H2O + indol-3-ylacetaldehyde + NADP(+) -> 2 H+ + indole-3-acetate + NADPH | mitochondrion | 1.2.1.5 | RHTO_02062 or RHTO_04310 or RHTO_04425 or RHTO_05838 | -
r_0201: Aminobutyraldehyde dehydrogenase | 4-aminobutanal + H2O + NAD -> gamma-aminobutyrate + 2 H+ + NADH | mitochondrion | 1.2.1.5 | RHTO_02062 or RHTO_04310 or RHTO_04425 or RHTO_05838 | -
r_0989: saccharopine dehydrogenase (NADP, L-glutamate forming) | H+ + L-allysine + L-glutamate + NADPH -> H2O + L-saccharopine + NADP(+) | cytoplasm | 1.5.1.10 | RHTO_04540 | -
r_0988: saccharopine dehydrogenase (NAD, L-lysine forming) | H2O + L-saccharopine + NAD -> 2-oxoglutarate + H+ + L-lysine + NADH | cytoplasm | 1.5.1.7 | RHTO_03579 | -
r_0173: aldehyde dehydrogenase (acetaldehyde, NADP) | acetaldehyde + H2O + NADP(+) -> acetate + 2 H+ + NADPH | cytoplasm | 1.2.1.4 | RHTO_04310 or RHTO_04425 or RHTO_05838 | -
r_0177: aldehyde dehydrogenase (indole-3-acetaldehyde, NADP) | H2O + indol-3-ylacetaldehyde + NADP(+) -> 2 H+ + indole-3-acetate + NADPH | cytoplasm | 1.2.1.4 | RHTO_04310 or RHTO_04425 or RHTO_05838 | -
r_1023: succinate-semialdehyde dehydrogenase (NADP) | H2O + NADP(+) + succinic semialdehyde -> 2 H+ + NADPH + succinate | cytoplasm | 1.2.1.16 | RHTO_02062 | -
r_4297: 4-Trimethylammoniobutanal:NAD+ 1-oxidoreductase; 4-Trimethylammoniobutanal:NAD+ oxidoreductase | H2O + NAD + 4-Trimethylammoniobutanal -> H+ + NADH + 4-Trimethylammoniobutanoate | cytoplasm | 1.2.1.3 | RHTO0S_21e01882g | -
y300051: 2-oxoadipate dehydrogenase | 2-oxoadipic acid + coenzyme A + NAD -> glutaryl-CoA + carbon dioxide + NADH | mitochondrion | 1.3.8.6 | RHTO_06079 | 1099, 051946
y300054: crotonyl-CoA hydratase | crotonoyl-CoA + H2O -> (S)-3-hydroxybutanoyl-CoA | mitochondrion | 4.2.1.17 | RHTO_01191 or RHTO_05407 | 1099, 051946
y300055: (S)-3-Hydroxybutanoyl-CoA oxidoreductase | (S)-3-hydroxybutanoyl-CoA + NAD -> acetoacetyl-CoA + H+ + NADH | mitochondrion | 1.1.1.35 | RHTO_02800 or RHTO_05520 | 1099, 051946
r_0505: glycine-cleavage complex (lipoamide) | dihydrolipoamide + NAD -> H+ + lipoamide + NADH | mitochondrion | 1.2.4.2, 1.4.4.2, 1.8.1.4, 2.1.2.10, 2.3.1.61 | (RHTO_02312 and RHTO_07893 and RHTO_04225) or (RHTO_02312 and RHTO_07893 and RHTO_07860) or (RHTO_02808 and RHTO_01709 and RHTO_07893 and RHTO_06925) or RHTO_07860 | -
r_0832: oxoglutarate dehydrogenase (lipoamide) | 2-oxoglutarate + H+ + lipoamide -> carbon dioxide + S(8)-succinyldihydrolipoamide | mitochondrion | 1.2.4.2, 1.8.1.4, 2.3.1.61 | RHTO_02312 and RHTO_07893 and RHTO_07860 | -
r_0831: oxoglutarate dehydrogenase (dihydrolipoamide S-succinyltransferase) | coenzyme A + S(8)-succinyldihydrolipoamide -> dihydrolipoamide + succinyl-CoA | mitochondrion | 1.2.4.2, 1.8.1.4, 2.3.1.61 | RHTO_02312 and RHTO_07893 and RHTO_07860 | -